Organism: Mus musculus
Category: Metabolic

## Summary
A triglyceride (TG, triacylglycerol, TAG, or triacylglyceride) is an ester derived from glycerol and three fatty acids. Triglycerides are the main constituents of body fat in humans and other animals, as well as vegetable fat. They are also present in the blood to enable the bidirectional transference of adipose fat and blood glucose from the liver, and are a major component of human skin oils (Wikipedia). De novo biosynthesis of triglycerides is also known as the phosphatidic acid pathway, and it is mainly associated with the liver and adipose tissue. All membrane-localized enzymes are coloured dark green in the image. First, dihydroxyacetone phosphate (or glycerone phosphate) from glycolysis is used by the cytosolic enzyme glycerol-3-phosphate dehydrogenase [NAD(+)] to synthesize sn-glycerol 3-phosphate. Second, the mitochondrial outer membrane enzyme glycerol-3-phosphate acyltransferase esterifies an acyl-group to the sn-1 position of sn-glycerol 3-phosphate to form 1-acyl-sn-glycerol 3-phosphate (lysophosphatidic acid or LPA). The next three steps are localized to the endoplasmic reticulum membrane. The enzyme 1-acyl-sn-glycerol-3-phosphate acyltransferase converts LPA into phosphatidic acid (1,2-diacyl-sn-glycerol 3-phosphate) by esterifying an acyl-group to the sn-2 position of the glycerol backbone. Next, magnesium-dependent phosphatidate phosphatase catalyzes the conversion of phosphatidic acid into diacylglycerol. Last, the enzyme diacylglycerol O-acyltransferase synthesizes triacylglycerol from diacylglycerol and a fatty acyl-CoA.

## Steps
1. NADH + Dihydroxyacetone phosphate + Hydrogen Ion => NAD + Glycerol 3-phosphate; catalysed by Glycerol-3-phosphate dehydrogenase [NAD(+)], cytoplasmic (Gpd1)
2. Glycerol 3-phosphate + cis-Vaccenoyl-CoA => Coenzyme A + LPA(18:1(11Z)/0:0); catalysed by Glycerol-3-phosphate acyltransferase 1, mitochondrial (Gpam)
3. Transport: LPA(18:1(11Z)/0:0) [Mitochondrial Outer Membrane] => LPA(18:1(11Z)/0:0) [Endoplasmic Reticulum Membrane]
4. Meadoyl-CoA + LPA(18:1(11Z)/0:0) => Coenzyme A + PA(18:1(11Z)/20:3(5Z,8Z,11Z)); catalysed by 1-acyl-sn-glycerol-3-phosphate acyltransferase beta (Agpat2)
5. Water + PA(18:1(11Z)/20:3(5Z,8Z,11Z)) => DG(18:1(11Z)/20:3(5Z,8Z,11Z)/0:0) + Phosphate; catalysed by Phosphatidate phosphatase LPIN1 (Lpin1)
6. Osbondoyl-CoA + DG(18:1(11Z)/20:3(5Z,8Z,11Z)/0:0) => Coenzyme A + TG(18:1(11Z)/20:3(5Z,8Z,11Z)/22:5(4Z,7Z,10Z,13Z,16Z)); catalysed by Diacylglycerol O-acyltransferase 1 (Dgat1)

## Linked pathways
Glycolysis via Dihydroxyacetone phosphate

## Proteins
Diacylglycerol O-acyltransferase 1 (Dgat1, Q9Z2A7); Glycerol-3-phosphate acyltransferase 1, mitochondrial (Gpam, Q61586); Phosphatidate phosphatase LPIN1 (Lpin1, Q91ZP3); 1-acyl-sn-glycerol-3-phosphate acyltransferase beta (Agpat2, Q8K3K7); Glycerol-3-phosphate dehydrogenase [NAD(+)], cytoplasmic (Gpd1, P13707)

## Metabolites
Coenzyme A; DG(18:1(11Z)/20:3(5Z,8Z,11Z)/0:0); Dihydroxyacetone phosphate; Glycerol 3-phosphate; Hydrogen Ion; LPA(18:1(11Z)/0:0); Meadoyl-CoA; NAD; NADH; Osbondoyl-CoA; PA(18:1(11Z)/20:3(5Z,8Z,11Z)); Phosphate; TG(18:1(11Z)/20:3(5Z,8Z,11Z)/22:5(4Z,7Z,10Z,13Z,16Z)); Water; cis-Vaccenoyl-CoA

Pathway: De Novo Triacylglycerol Biosynthesis TG(18:1(11Z)/20:3(5Z,8Z,11Z)/22:5(4Z,7Z,10Z,13Z,16Z)) (SMP0066277, PW067287)